A KEGG organism pathway
Organism: Escherichia coli W (Prokaryotes > Bacteria > Enterobacteria > Escherichia)
Derived from the reference map by orthology, which does not show that the pathway is active here.

Genes
  rfe (ECW_m4082): UDP-GlcNAc:undecaprenylphosphate GlcNAc-1-phosphate transferase [K02851; EC 2.7.8.33, 2.7.8.35]

Name of this pathway: O-Antigen repeat unit biosynthesis - Escherichia coli W
KEGG pathway elw00542
Class: Metabolism > Glycan biosynthesis and metabolism

O-antigen is a repetitive glycan polymer synthesized as the most variable part in the lipopolysaccharide (LPS) biosynthesis (map00541). Structural diversity of O-antigen repeat units results from genetic diversity as summarized here for completely sequenced Escherichia coli genomes, many of which are for pathogenic strains.
